Recon2.2_FBC_trimmed_final (PhysiCelldFBA/dfba_sbml_models): NAD Metabolism
Organism: an organism or community that the file does not name
13 reactions and 13 genes.
The model file names no subsystems; reactions are grouped by the subsystem or pathway that their identifiers have in BiGG, VMH, KEGG or MetaCyc, so a group may be only a fragment of its pathway.

1. NAD synthase (glutamine-hydrolysing), EC 6.3.5.1
   ATP(4-) + deamido-NAD(+) + L-glutamine + water => AMP(2-) + L-glutamate(1-) + proton + NAD(1-) + diphosphate(3-)  (cytoplasm)
   Genes: HGNC_29832

2. Deamino-NAD+ nucleotidohydrolase Nicotinate and nicotinamide metabolism EC:3.6.1.9
   deamido-NAD(+) + water <=> AMP(2-) + 2 proton + nicotinate D-ribonucleotide(2-)  (cytoplasm)

3. Nicotinate D-ribonucleotide phosphohydrolase, EC 3.1.3.-, 3.1.3.5
   water + nicotinate D-ribonucleotide(2-) => D-ribosylnicotinate + hydrogenphosphate  (cytoplasm)
   Genes: HGNC_17144 or HGNC_17818 or HGNC_17820 or HGNC_8021 or HGNC_8022

4. Nicotinate D-ribonucleotide synthase (ATP), EC 2.7.1.173
   ATP(4-) + D-ribosylnicotinate => ADP(3-) + proton + nicotinate D-ribonucleotide(2-)  (cytoplasm)

5. Nicotinate D-ribonucleotide:pyrophosphate phosphoribosyltransferase Nicotinate and nicotinamide metabolism EC:2.4.2.11
   nicotinate D-ribonucleotide(2-) + diphosphate(3-) => proton + nicotinic acid + 5-O-phosphonato-alpha-D-ribofuranosyl diphosphate(5-)  (cytoplasm)
   Genes: HGNC_30450 or HGNC_9755

6. nucleotide phosphatase, EC 2.4.2.1
   proton + nicotinic acid + alpha-D-ribose 1-phosphate(2-) => D-ribosylnicotinate + hydrogenphosphate  (cytoplasm)
   Genes: HGNC_7892

7. NMN synthetase, EC 2.4.2.12
   proton + nicotinamide + 5-O-phosphonato-alpha-D-ribofuranosyl diphosphate(5-) => NMN(-) + diphosphate(3-)  (cytoplasm)
   Genes: HGNC_30092

8. Nicotinamide-D-ribonucleotide amidohydrolase Nicotinate and nicotinamide metabolism EC:3.5.1.42
   water + NMN(-) <=> ammonium + nicotinate D-ribonucleotide(2-)  (cytoplasm)

9. nicotinamide-nucleotide adenylyltransferase, EC 2.7.7.1, 2.7.7.18
   ATP(4-) + proton + NMN(-) => NAD(1-) + diphosphate(3-)  (nucleus)
   Genes: HGNC_17877

10. nicotinate-nucleotide adenylyltransferase, EC 2.7.7.1, 2.7.7.18
   ATP(4-) + proton + nicotinate D-ribonucleotide(2-) => deamido-NAD(+) + diphosphate(3-)  (nucleus)
   Genes: HGNC_17877

11. Nicotinamide N-methyltransferase, EC 2.1.1.1
   S-adenosyl-L-methionine + nicotinamide => 1-methylnicotinamide + S-adenosyl-L-homocysteine  (cytoplasm)
   Genes: HGNC_7861

12. purine-nucleoside phosphorylase, EC 2.4.2, 2.4.2.1
   proton + nicotinamide + alpha-D-ribose 1-phosphate(2-) => hydrogenphosphate + N-ribosylnicotinamide  (cytoplasm)
   Genes: HGNC_7892

13. NAD(P) transhydrogenase, EC 1.6.1.2, 1.6.1.5
   proton [cytoplasm] + NADH(2-) [mitochondrion] + NADP(3-) [mitochondrion] => proton [mitochondrion] + NAD(1-) [mitochondrion] + NADPH(4-) [mitochondrion]
   Genes: HGNC_7863

Genes: HGNC_29832, HGNC_17877, HGNC_30092, HGNC_7861, HGNC_7892, HGNC_17144, HGNC_17818, HGNC_17820, HGNC_8021, HGNC_8022, HGNC_30450, HGNC_9755, HGNC_7863